# Selenocompound metabolism - Brevibacterium sp. BDJS002
KEGG pathway breb00450
Organism: Brevibacterium sp. BDJS002 (Prokaryotes > Bacteria > Actinomycetota > Brevibacterium)
The steps and any description are KEGG's general ones. This genome's genes are matched to them by orthology.
Only part of this genome's gene assignments is listed here.
Class: Metabolism > Metabolism of other amino acids

[Reactions]
  Hydrogen selenide => Selenophosphoric acid. ATP + Hydrogen selenide + H2O <=> AMP + Selenophosphoric acid + Orthophosphate (R03595, EC 2.7.9.3). Catalysed by selenide, water dikinase: selD (PGC08_19090).
  L-Seryl-tRNA(Sec) + Selenophosphoric acid => L-Selenocysteinyl-tRNA(Sec). L-Seryl-tRNA(Sec) + Selenophosphoric acid <=> L-Selenocysteinyl-tRNA(Sec) + Orthophosphate (R08219, EC 2.9.1.1). Catalysed by L-seryl-tRNA(Ser) seleniumtransferase: selA (PGC08_19065).
  Selenate => Adenylyl selenate. ATP + Selenate <=> Diphosphate + Adenylyl selenate (R04929, EC 2.7.7.4). Catalysed by sulfate adenylyltransferase subunit 2: cysD (PGC08_06060).
  Selenite => Hydrogen selenide. Hydrogen selenide + 3 NADP+ + 3 H2O <=> Selenite + 3 NADPH + 5 H+ (R03596, EC 1.8.1.9). Catalysed by thioredoxin reductase (NADPH): trxB (PGC08_03215), trxB (PGC08_19315).
  Methylselenic acid => Methaneselenol. 2 NADPH + 2 H+ + Methylselenic acid <=> 2 NADP+ + 2 H2O + Methaneselenol (R09372, EC 1.8.1.9). Catalysed by thioredoxin reductase (NADPH): trxB.
